One subsystem of KBase model GCF_000231405.2, a genome-scale metabolic model of Desulfitobacterium metallireducens DSM 15288: 7 reactions and 6 genes.
The model file names no subsystems; reactions are grouped by the subsystem or pathway that their identifiers have in BiGG, VMH, KEGG or MetaCyc, so a group may be only a fragment of its pathway.

1. ATP:4-amino-5-hydroxymethyl-2-methylpyrimidine 5-phosphotransferase, EC 2.7.1.49
   ATP + Toxopyrimidine <-> ADP + H+ + 4-Amino-5-phosphomethyl-2-methylpyrimidine  (cytosol)
   Genes: DESME_RS02935
   KEGG R03471

2. ATP:4-amino-2-methyl-5-phosphomethylpyrimidine phosphotransferase, EC 2.7.4.7
   ATP + H+ + 4-Amino-5-phosphomethyl-2-methylpyrimidine <-> ADP + 4-Amino-2-methyl-5-diphosphomethylpyrimidine  (cytosol)
   Genes: DESME_RS02935
   KEGG R04509

3. 2-methyl-4-amino-5-hydroxymethylpyrimidine-diphosphate:4-methyl-5-(2-phosphoethyl)-thiazole 2-methyl-4-aminopyridine-5-methenyltransferase, EC 2.5.1.3
   4-Methyl-5--2-phosphoethyl-thiazole + 4-Amino-2-methyl-5-diphosphomethylpyrimidine <-> PPi + Thiamine phosphate  (cytosol)
   Genes: DESME_RS02925
   KEGG R03223

4. ATP:thiamin-phosphate phosphotransferase, EC 2.7.4.16
   ATP + H+ + Thiamine phosphate <-> ADP + TPP  (cytosol)
   Genes: DESME_RS02955
   KEGG R00617

5. ATP:thiamine diphosphotransferase, EC 2.7.6.2
   ATP + Thiamin <-> AMP + TPP + H+  (cytosol)
   Genes: DESME_RS11380
   KEGG R00619

6. 1-Deoxy-D-xylulose-5-phosphate pyruvate-lyase (carboxylating), EC 2.2.1.7
   Pyruvate + H+ + Glyceraldehyde3-phosphate -> CO2 + 1-deoxy-D-xylulose5-phosphate  (cytosol)
   Genes: DESME_RS09820
   KEGG R05636

7. ATP:4-methyl-5-(2-hydroxyethyl)-thiazole 2-phosphotransferase, EC 2.7.1.50
   ATP + 4-Methyl-5--2-hydroxyethyl-thiazole <-> ADP + H+ + 4-Methyl-5--2-phosphoethyl-thiazole  (cytosol)
   Genes: DESME_RS02930
   KEGG R04448

Genes: DESME_RS02925, DESME_RS02935, DESME_RS11380, DESME_RS09820, DESME_RS02930, DESME_RS02955

Subsystem: Thiamine metabolism